AGORA2 Shigella flexneri CCH060: Cholesterol metabolism
Organism: Shigella flexneri CCH060
4 reactions and 3 genes.

reaction | equation | compartment | EC | gene rule | PMID
DMATT: Dimethylallyltranstransferase | Dimethylallyl diphosphate + Isopentenyl diphosphate => Geranyl diphosphate + Diphosphate | cytosol | 2.5.1.1 | unknown gene and BE85_RS19615 and BE85_RS06000 and unknown gene | -
GRTT: Geranyltranstransferase | Geranyl diphosphate + Isopentenyl diphosphate => Farnesyl diphosphate + Diphosphate | cytosol | 2.5.1.10 | unknown gene and BE85_RS06000 and BE85_RS19615 and unknown gene | -
FRTT: Farnesyltranstransferase | Farnesyl diphosphate + Isopentenyl diphosphate => 2-trans,6-trans,10-trans-geranylgeranyl diphosphate(3-) + Diphosphate | cytosol | 2.5.1.29 | BE85_RS06000 | -
FT: Farnesyltranstransferase (Trans, Trans, Cis-Geranylgeranyl Diphosphate-Generating) | Farnesyl diphosphate + Isopentenyl diphosphate => Diphosphate + trans,trans,cis-Geranylgeranyl diphosphate | cytosol | 2.5.1.- | BE85_RS20430 | -